Pathway: Biosynthesis of secondary metabolites - Agarivorans sp. B2Z047 (part 1 of 3)
KEGG pathway agq01110
Organism: Agarivorans sp. B2Z047 (Prokaryotes > Bacteria > other Gammaproteobacteria > Agarivorans)
Derived from the reference map by orthology, which does not show that the pathway is active here.
Class: Pathway map

Valine/isoleucine biosynthesis, pyruvate => valine / 2-oxobutanoate => isoleucine (module M00019, complete in this genome)
1) Pyruvate <=> (S)-2-Acetolactate. (S)-2-Acetolactate + CO2 <=> 2 Pyruvate (R00226, EC 2.2.1.6). Catalysed by acetolactate synthase I/II/III large subunit: ilvG (LQZ07_03130), LQZ07_04715; acetolactate synthase I/III small subunit: ilvN (LQZ07_04720); acetolactate synthase II small subunit: ilvM (LQZ07_03125).
2) (S)-2-Acetolactate <=> 3-Hydroxy-3-methyl-2-oxobutanoic acid (R05071, EC 1.1.1.86). Catalysed by ketol-acid reductoisomerase: ilvC (LQZ07_02830).
3) 3-Hydroxy-3-methyl-2-oxobutanoic acid <=> (R)-2,3-Dihydroxy-3-methylbutanoate. (R)-2,3-Dihydroxy-3-methylbutanoate + NADP+ <=> 3-Hydroxy-3-methyl-2-oxobutanoic acid + NADPH + H+ (R04440, EC 1.1.1.86). Catalysed by ketol-acid reductoisomerase: ilvC.
- Alternative to steps 2-3: (S)-2-Acetolactate => (R)-2,3-Dihydroxy-3-methylbutanoate. (R)-2,3-Dihydroxy-3-methylbutanoate + NADP+ <=> (S)-2-Acetolactate + NADPH + H+ (R04439, EC 1.1.1.86). Catalysed by ketol-acid reductoisomerase: ilvC.
4) (R)-2,3-Dihydroxy-3-methylbutanoate <=> 3-Methyl-2-oxobutanoic acid. (R)-2,3-Dihydroxy-3-methylbutanoate <=> 3-Methyl-2-oxobutanoic acid + H2O (R04441, EC 4.2.1.9). Catalysed by dihydroxy-acid dehydratase: ilvD (LQZ07_03120).
5) 3-Methyl-2-oxobutanoic acid <=> L-Valine. L-Valine + 2-Oxoglutarate <=> 3-Methyl-2-oxobutanoic acid + L-Glutamate (R01214, EC 2.6.1.42). Catalysed by branched-chain amino acid aminotransferase: LQZ07_17860.
6) New starting compound: 2-Oxobutanoate <=> (S)-2-Aceto-2-hydroxybutanoate. Pyruvate + 2-Oxobutanoate <=> (S)-2-Aceto-2-hydroxybutanoate + CO2 (R08648, EC 2.2.1.6). Catalysed by acetolactate synthase I/II/III large subunit: ilvG, LQZ07_04715; acetolactate synthase I/III small subunit: ilvN; acetolactate synthase II small subunit: ilvM.
7) (S)-2-Aceto-2-hydroxybutanoate <=> (R)-3-Hydroxy-3-methyl-2-oxopentanoate (R05069, EC 1.1.1.86). Catalysed by ketol-acid reductoisomerase: ilvC.
8) (R)-3-Hydroxy-3-methyl-2-oxopentanoate <=> (R)-2,3-Dihydroxy-3-methylpentanoate. (R)-2,3-Dihydroxy-3-methylpentanoate + NADP+ <=> (R)-3-Hydroxy-3-methyl-2-oxopentanoate + NADPH + H+ (R05068, EC 1.1.1.86). Catalysed by ketol-acid reductoisomerase: ilvC.
9) (R)-2,3-Dihydroxy-3-methylpentanoate <=> (S)-3-Methyl-2-oxopentanoic acid. (R)-2,3-Dihydroxy-3-methylpentanoate <=> (S)-3-Methyl-2-oxopentanoic acid + H2O (R05070, EC 4.2.1.9). Catalysed by dihydroxy-acid dehydratase: ilvD.
10) (S)-3-Methyl-2-oxopentanoic acid <=> L-Isoleucine. L-Isoleucine + 2-Oxoglutarate <=> (S)-3-Methyl-2-oxopentanoic acid + L-Glutamate (R02199, EC 2.6.1.42). Catalysed by branched-chain amino acid aminotransferase: LQZ07_17860.

Histidine biosynthesis, PRPP => histidine (module M00026, complete in this genome)
1) 5-Phospho-alpha-D-ribose 1-diphosphate <=> 1-(5-Phospho-D-ribosyl)-ATP. 1-(5-Phospho-D-ribosyl)-ATP + Diphosphate <=> ATP + 5-Phospho-alpha-D-ribose 1-diphosphate (R01071, EC 2.4.2.17). Catalysed by ATP phosphoribosyltransferase: hisG (LQZ07_11670).
2) 1-(5-Phospho-D-ribosyl)-ATP <=> Phosphoribosyl-AMP. 1-(5-Phospho-D-ribosyl)-ATP + H2O <=> Phosphoribosyl-AMP + Diphosphate (R04035, EC 3.6.1.31). Catalysed by phosphoribosyl-AMP cyclohydrolase / phosphoribosyl-ATP pyrophosphohydrolase: hisIE (LQZ07_11635).
3) Phosphoribosyl-AMP <=> 5-(5-Phospho-D-ribosylaminoformimino)-1-(5-phosphoribosyl)-imidazole-4-carboxamide. Phosphoribosyl-AMP + H2O <=> 5-(5-Phospho-D-ribosylaminoformimino)-1-(5-phosphoribosyl)-imidazole-4-carboxamide (R04037, EC 3.5.4.19). Catalysed by phosphoribosyl-AMP cyclohydrolase / phosphoribosyl-ATP pyrophosphohydrolase: hisIE.
4) 5-(5-Phospho-D-ribosylaminoformimino)-1-(5-phosphoribosyl)-imidazole-4-carboxamide <=> N-(5'-Phospho-D-1'-ribulosylformimino)-5-amino-1-(5''-phospho-D-ribosyl)-4-imidazolecarboxamide (R04640, EC 5.3.1.16). Catalysed by phosphoribosylformimino-5-aminoimidazole carboxamide ribotide isomerase: hisA (LQZ07_11645).
5) N-(5'-Phospho-D-1'-ribulosylformimino)-5-amino-1-(5''-phospho-D-ribosyl)-4-imidazolecarboxamide <=> D-erythro-1-(Imidazol-4-yl)glycerol 3-phosphate. N-(5'-Phospho-D-1'-ribulosylformimino)-5-amino-1-(5''-phospho-D-ribosyl)-4-imidazolecarboxamide + L-Glutamine <=> D-erythro-1-(Imidazol-4-yl)glycerol 3-phosphate + 1-(5'-Phosphoribosyl)-5-amino-4-imidazolecarboxamide + L-Glutamate (R04558, EC 4.3.2.10). Catalysed by imidazole glycerol-phosphate synthase subunit HisF: hisF (LQZ07_11640); imidazole glycerol-phosphate synthase subunit HisH: hisH (LQZ07_11650).
6) D-erythro-1-(Imidazol-4-yl)glycerol 3-phosphate <=> 3-(Imidazol-4-yl)-2-oxopropyl phosphate. D-erythro-1-(Imidazol-4-yl)glycerol 3-phosphate <=> 3-(Imidazol-4-yl)-2-oxopropyl phosphate + H2O (R03457, EC 4.2.1.19). Catalysed by imidazoleglycerol-phosphate dehydratase / histidinol-phosphatase: hisB (LQZ07_11655).
7) 3-(Imidazol-4-yl)-2-oxopropyl phosphate <=> L-Histidinol phosphate. L-Histidinol phosphate + 2-Oxoglutarate <=> 3-(Imidazol-4-yl)-2-oxopropyl phosphate + L-Glutamate (R03243, EC 2.6.1.9). Catalysed by histidinol-phosphate aminotransferase: hisC (LQZ07_11660), hisC (LQZ07_16450).
8) L-Histidinol phosphate <=> L-Histidinol. L-Histidinol phosphate + H2O <=> L-Histidinol + Orthophosphate (R03013, EC 3.1.3.15). Catalysed by imidazoleglycerol-phosphate dehydratase / histidinol-phosphatase: hisB.
9) L-Histidinol <=> L-Histidinal. L-Histidinol + NAD+ <=> L-Histidinal + NADH + H+ (R03012, EC 1.1.1.23). Catalysed by histidinol dehydrogenase: hisD (LQZ07_11665).
10) L-Histidinal <=> L-Histidine. L-Histidinal + H2O + NAD+ <=> L-Histidine + NADH + H+ (R01163, EC 1.1.1.23). Catalysed by histidinol dehydrogenase: hisD.

Heme biosynthesis, plants and bacteria, glutamate => heme (module M00121, complete in this genome)
1) L-Glutamate <=> L-Glutamyl-tRNA(Glu). tRNA(Glu) + L-Glutamate + ATP <=> L-Glutamyl-tRNA(Glu) + Diphosphate + AMP (R05578, EC 6.1.1.17). Catalysed by glutamyl-tRNA synthetase: gltX (LQZ07_08500).
2) L-Glutamyl-tRNA(Glu) <=> (S)-4-Amino-5-oxopentanoate. L-Glutamyl-tRNA(Glu) + NADPH + H+ <=> (S)-4-Amino-5-oxopentanoate + tRNA(Glu) + NADP+ (R04109, EC 1.2.1.70). Catalysed by glutamyl-tRNA reductase: hemA (LQZ07_16975).
3) (S)-4-Amino-5-oxopentanoate <=> 5-Aminolevulinate. 5-Aminolevulinate <=> (S)-4-Amino-5-oxopentanoate (R02272, EC 5.4.3.8). Catalysed by glutamate-1-semialdehyde 2,1-aminomutase: hemL (LQZ07_21305).
4) 5-Aminolevulinate <=> Porphobilinogen. 2 5-Aminolevulinate <=> Porphobilinogen + 2 H2O (R00036, EC 4.2.1.24). Catalysed by porphobilinogen synthase: hemB (LQZ07_23495).
5) Porphobilinogen <=> Hydroxymethylbilane. 4 Porphobilinogen + H2O <=> Hydroxymethylbilane + 4 Ammonia (R00084, EC 2.5.1.61). Catalysed by hydroxymethylbilane synthase: hemC (LQZ07_23400).
6) Hydroxymethylbilane <=> Uroporphyrinogen III. Reaction R03165. No gene is listed for this step.
7) Uroporphyrinogen III <=> Coproporphyrinogen III. Uroporphyrinogen III <=> Coproporphyrinogen III + 4 CO2 (R03197, EC 4.1.1.37). Catalysed by uroporphyrinogen decarboxylase: hemE (LQZ07_23055).
8) Coproporphyrinogen III <=> Protoporphyrinogen IX. Coproporphyrinogen III + Oxygen <=> Protoporphyrinogen IX + 2 CO2 + 2 H2O (R03220, EC 1.3.3.3). Catalysed by coproporphyrinogen III oxidase: hemF (LQZ07_23260). Alternatively: Coproporphyrinogen III + 2 S-Adenosyl-L-methionine <=> Protoporphyrinogen IX + 2 CO2 + 2 L-Methionine + 2 5'-Deoxyadenosine (R06895, EC 1.3.98.3). Catalysed by oxygen-independent coproporphyrinogen III oxidase: hemN (LQZ07_23285).
9) Protoporphyrinogen IX <=> Protoporphyrin. Protoporphyrinogen IX + 3 Quinone <=> Protoporphyrin + 3 Hydroquinone (R09489, EC 1.3.5.3). Catalysed by menaquinone-dependent protoporphyrinogen oxidase: hemG (LQZ07_00115).
10) Protoporphyrin <=> Heme. Protoporphyrin + Fe2+ <=> Heme + 2 H+ (R00310, EC 4.98.1.1). Catalysed by protoporphyrin/coproporphyrin ferrochelatase: hemH (LQZ07_11965).

Riboflavin biosynthesis, plants and bacteria, GTP => riboflavin/FMN/FAD (module M00125, complete in this genome)
1) GTP <=> 2,5-Diamino-6-(5-phospho-D-ribosylamino)pyrimidin-4(3H)-one. GTP + 4 H2O <=> Formate + 2,5-Diamino-6-(5-phospho-D-ribosylamino)pyrimidin-4(3H)-one + 2 Orthophosphate (R00425, EC 3.5.4.25). Catalysed by GTP cyclohydrolase II: LQZ07_18985; 3,4-dihydroxy 2-butanone 4-phosphate synthase / GTP cyclohydrolase II: LQZ07_18155.
2) 2,5-Diamino-6-(5-phospho-D-ribosylamino)pyrimidin-4(3H)-one <=> 5-Amino-6-(5'-phosphoribosylamino)uracil. 2,5-Diamino-6-(5-phospho-D-ribosylamino)pyrimidin-4(3H)-one + H2O <=> 5-Amino-6-(5'-phosphoribosylamino)uracil + Ammonia (R03459, EC 3.5.4.26). Catalysed by diaminohydroxyphosphoribosylaminopyrimidine deaminase / 5-amino-6-(5-phosphoribosylamino)uracil reductase: ribD (LQZ07_18165).
3) 5-Amino-6-(5'-phosphoribosylamino)uracil <=> 5-Amino-6-(5'-phospho-D-ribitylamino)uracil. 5-Amino-6-(5'-phospho-D-ribitylamino)uracil + NADP+ <=> 5-Amino-6-(5'-phosphoribosylamino)uracil + NADPH + H+ (R03458, EC 1.1.1.193). Catalysed by diaminohydroxyphosphoribosylaminopyrimidine deaminase / 5-amino-6-(5-phosphoribosylamino)uracil reductase: ribD.
4) 5-Amino-6-(5'-phospho-D-ribitylamino)uracil <=> 5-Amino-6-(1-D-ribitylamino)uracil. 5-Amino-6-(5'-phospho-D-ribitylamino)uracil + H2O <=> 5-Amino-6-(1-D-ribitylamino)uracil + Orthophosphate (R07280, EC 3.1.3.104). Catalysed by FMN hydrolase / 5-amino-6-(5-phospho-D-ribitylamino)uracil phosphatase: LQZ07_23360.
5) New starting compound: D-Ribulose 5-phosphate <=> L-3,4-Dihydroxybutan-2-one 4-phosphate. D-Ribulose 5-phosphate <=> L-3,4-Dihydroxybutan-2-one 4-phosphate + Formate (R07281, EC 4.1.99.12). Catalysed by 3,4-dihydroxy 2-butanone 4-phosphate synthase: ribB (LQZ07_07060); 3,4-dihydroxy 2-butanone 4-phosphate synthase / GTP cyclohydrolase II: LQZ07_18155.
6) 5-Amino-6-(1-D-ribitylamino)uracil + L-3,4-Dihydroxybutan-2-one 4-phosphate <=> 6,7-Dimethyl-8-(D-ribityl)lumazine. 5-Amino-6-(1-D-ribitylamino)uracil + L-3,4-Dihydroxybutan-2-one 4-phosphate <=> 6,7-Dimethyl-8-(D-ribityl)lumazine + 2 H2O + Orthophosphate (R04457, EC 2.5.1.78). Catalysed by 6,7-dimethyl-8-ribityllumazine synthase: ribE (LQZ07_18150).
7) 6,7-Dimethyl-8-(D-ribityl)lumazine <=> Riboflavin. 2 6,7-Dimethyl-8-(D-ribityl)lumazine <=> Riboflavin + 5-Amino-6-(1-D-ribitylamino)uracil (R00066, EC 2.5.1.9). Catalysed by riboflavin synthase: LQZ07_13440, LQZ07_18160.
8) Riboflavin <=> FMN. ATP + Riboflavin <=> ADP + FMN (R00549, EC 2.7.1.26). Catalysed by riboflavin kinase / FMN adenylyltransferase: ribF (LQZ07_19840).
9) FMN <=> FAD. ATP + FMN <=> Diphosphate + FAD (R00161, EC 2.7.7.2). Catalysed by riboflavin kinase / FMN adenylyltransferase: ribF.

Menaquinone biosynthesis, chorismate (+ polyprenyl-PP) => menaquinol (module M00116, complete in this genome)
1) Chorismate <=> Isochorismate (R01717, EC 5.4.4.2). Catalysed by menaquinone-specific isochorismate synthase: LQZ07_02425.
2) Isochorismate <=> 2-Succinyl-5-enolpyruvyl-6-hydroxy-3-cyclohexene-1-carboxylate. Isochorismate + 2-Oxoglutarate <=> 2-Succinyl-5-enolpyruvyl-6-hydroxy-3-cyclohexene-1-carboxylate + CO2 (R08165, EC 2.2.1.9). Catalysed by 2-succinyl-5-enolpyruvyl-6-hydroxy-3-cyclohexene-1-carboxylate synthase: menD (LQZ07_02420).
3) 2-Succinyl-5-enolpyruvyl-6-hydroxy-3-cyclohexene-1-carboxylate <=> (1R,6R)-6-Hydroxy-2-succinylcyclohexa-2,4-diene-1-carboxylate. 2-Succinyl-5-enolpyruvyl-6-hydroxy-3-cyclohexene-1-carboxylate <=> (1R,6R)-6-Hydroxy-2-succinylcyclohexa-2,4-diene-1-carboxylate + Pyruvate (R08166, EC 4.2.99.20). Catalysed by 2-succinyl-6-hydroxy-2,4-cyclohexadiene-1-carboxylate synthase: menH (LQZ07_02415).
4) (1R,6R)-6-Hydroxy-2-succinylcyclohexa-2,4-diene-1-carboxylate <=> 2-Succinylbenzoate. 2-Succinylbenzoate + H2O <=> (1R,6R)-6-Hydroxy-2-succinylcyclohexa-2,4-diene-1-carboxylate (R04031, EC 4.2.1.113). Catalysed by o-succinylbenzoate synthase: menC (LQZ07_02405).
5) 2-Succinylbenzoate <=> 2-Succinylbenzoyl-CoA. ATP + 2-Succinylbenzoate + CoA <=> AMP + Diphosphate + 2-Succinylbenzoyl-CoA (R04030, EC 6.2.1.26). Catalysed by o-succinylbenzoate---CoA ligase: menE (LQZ07_02155).
6) 2-Succinylbenzoyl-CoA <=> 1,4-Dihydroxy-2-naphthoyl-CoA. 2-Succinylbenzoyl-CoA <=> 1,4-Dihydroxy-2-naphthoyl-CoA + H2O (R07263, EC 4.1.3.36). Catalysed by naphthoate synthase: menB (LQZ07_02410).
7) 1,4-Dihydroxy-2-naphthoyl-CoA <=> 1,4-Dihydroxy-2-naphthoate. 1,4-Dihydroxy-2-naphthoyl-CoA + H2O <=> 1,4-Dihydroxy-2-naphthoate + CoA (R07262, EC 3.1.2.28). Catalysed by 1,4-dihydroxy-2-naphthoyl-CoA hydrolase: LQZ07_12975.
8) 1,4-Dihydroxy-2-naphthoate + all-trans-Polyprenyl diphosphate <=> Demethylmenaquinol. all-trans-Polyprenyl diphosphate + 1,4-Dihydroxy-2-naphthoate <=> Demethylmenaquinol + Diphosphate + CO2 (R10757, EC 2.5.1.74). Catalysed by 1,4-dihydroxy-2-naphthoate polyprenyltransferase: LQZ07_02430.
9) Demethylmenaquinol <=> Menaquinol. Demethylmenaquinol + S-Adenosyl-L-methionine <=> Menaquinol + S-Adenosyl-L-homocysteine (R09736, EC 2.1.1.163). Catalysed by demethylmenaquinone methyltransferase / 2-methoxy-6-polyprenyl-1,4-benzoquinol methylase: ubiE (LQZ07_00390).

Ubiquinone biosynthesis, prokaryotes, chorismate (+ polyprenyl-PP) => ubiquinol (module M00117, complete in this genome)
1) Chorismate <=> 4-Hydroxybenzoate. Reaction R01302. No gene is listed for this step.
2) 4-Hydroxybenzoate + all-trans-Polyprenyl diphosphate <=> 4-Hydroxy-3-polyprenylbenzoate. all-trans-Polyprenyl diphosphate + 4-Hydroxybenzoate <=> 4-Hydroxy-3-polyprenylbenzoate + Diphosphate (R05000, EC 2.5.1.39). Catalysed by 4-hydroxybenzoate polyprenyltransferase: ubiA (LQZ07_01740).
3) 4-Hydroxy-3-polyprenylbenzoate <=> 2-Polyprenylphenol. 2-Polyprenylphenol + CO2 <=> 4-Hydroxy-3-polyprenylbenzoate (R04985, EC 4.1.1.98). Catalysed by 4-hydroxy-3-polyprenylbenzoate decarboxylase: ubiD (LQZ07_23430); flavin prenyltransferase: LQZ07_12910.
4) 2-Polyprenylphenol <=> 2-Polyprenyl-6-hydroxyphenol. 2-Polyprenylphenol + NADPH + H+ + Oxygen <=> 2-Polyprenyl-6-hydroxyphenol + NADP+ + H2O (R08768, EC 1.14.13.240). Catalysed by 2-polyprenylphenol 6-hydroxylase: LQZ07_06075.
5) 2-Polyprenyl-6-hydroxyphenol <=> 2-Polyprenyl-6-methoxyphenol. 2-Polyprenyl-6-hydroxyphenol + S-Adenosyl-L-methionine <=> 2-Polyprenyl-6-methoxyphenol + S-Adenosyl-L-homocysteine (R08769, EC 2.1.1.222). Catalysed by 2-polyprenyl-6-hydroxyphenyl methylase / 3-demethylubiquinone-9 3-methyltransferase: ubiG (LQZ07_16465).
6) 2-Polyprenyl-6-methoxyphenol <=> 2-Methoxy-6-all-trans-polyprenyl-1,4-benzoquinol. 2-Polyprenyl-6-methoxyphenol + Oxygen <=> 2-Methoxy-6-all-trans-polyprenyl-1,4-benzoquinol + H2O (R12658, EC 1.14.13.-). Catalysed by 2-octaprenyl-6-methoxyphenol hydroxylase: ubiH (LQZ07_06070).
7) 2-Methoxy-6-all-trans-polyprenyl-1,4-benzoquinol <=> 5-Methoxy-2-methyl-3-(all-trans-polyprenyl)benzene-1,4-diol. S-Adenosyl-L-methionine + 2-Methoxy-6-all-trans-polyprenyl-1,4-benzoquinol <=> S-Adenosyl-L-homocysteine + 5-Methoxy-2-methyl-3-(all-trans-polyprenyl)benzene-1,4-diol (R09737, EC 2.1.1.201). Catalysed by demethylmenaquinone methyltransferase / 2-methoxy-6-polyprenyl-1,4-benzoquinol methylase: ubiE.
8) 5-Methoxy-2-methyl-3-(all-trans-polyprenyl)benzene-1,4-diol <=> 3-Demethylubiquinol. 5-Methoxy-2-methyl-3-(all-trans-polyprenyl)benzene-1,4-diol + Reduced acceptor + Oxygen <=> 3-Demethylubiquinol + Acceptor + H2O (R12067, EC 1.14.99.60). Catalysed by 3-demethoxyubiquinol 3-hydroxylase: LQZ07_17050.
9) 3-Demethylubiquinol <=> Ubiquinol. S-Adenosyl-L-methionine + 3-Demethylubiquinol <=> S-Adenosyl-L-homocysteine + Ubiquinol (R12657, EC 2.1.1.64). Catalysed by 2-polyprenyl-6-hydroxyphenyl methylase / 3-demethylubiquinone-9 3-methyltransferase: ubiG.

Shikimate pathway, phosphoenolpyruvate + erythrose-4P => chorismate (module M00022, complete in this genome)
1) Phosphoenolpyruvate + D-Erythrose 4-phosphate <=> 2-Dehydro-3-deoxy-D-arabino-heptonate 7-phosphate. Phosphoenolpyruvate + D-Erythrose 4-phosphate + H2O <=> 2-Dehydro-3-deoxy-D-arabino-heptonate 7-phosphate + Orthophosphate (R01826, EC 2.5.1.54). Catalysed by 3-deoxy-7-phosphoheptulonate synthase: LQZ07_02940, LQZ07_06865.
2) 2-Dehydro-3-deoxy-D-arabino-heptonate 7-phosphate <=> 3-Dehydroquinate. 2-Dehydro-3-deoxy-D-arabino-heptonate 7-phosphate <=> 3-Dehydroquinate + Orthophosphate (R03083, EC 4.2.3.4). Catalysed by 3-dehydroquinate synthase: aroB (LQZ07_03940).
3) 3-Dehydroquinate <=> 3-Dehydroshikimate. 3-Dehydroquinate <=> 3-Dehydroshikimate + H2O (R03084, EC 4.2.1.10). Catalysed by 3-dehydroquinate dehydratase II: aroQ (LQZ07_22740).
4) 3-Dehydroshikimate <=> Shikimate. Shikimate + NADP+ <=> 3-Dehydroshikimate + NADPH + H+ (R02413, EC 1.1.1.25). Catalysed by shikimate dehydrogenase: aroE (LQZ07_23250).
5) Shikimate <=> Shikimate 3-phosphate. ATP + Shikimate <=> ADP + Shikimate 3-phosphate (R02412, EC 2.7.1.71). Catalysed by shikimate kinase: aroK (LQZ07_03935).
6) Shikimate 3-phosphate <=> 5-O-(1-Carboxyvinyl)-3-phosphoshikimate. Phosphoenolpyruvate + Shikimate 3-phosphate <=> Orthophosphate + 5-O-(1-Carboxyvinyl)-3-phosphoshikimate (R03460, EC 2.5.1.19). Catalysed by 3-phosphoshikimate 1-carboxyvinyltransferase: aroA (LQZ07_16445).
7) 5-O-(1-Carboxyvinyl)-3-phosphoshikimate <=> Chorismate. 5-O-(1-Carboxyvinyl)-3-phosphoshikimate <=> Chorismate + Orthophosphate (R01714, EC 4.2.3.5). Catalysed by chorismate synthase: aroC (LQZ07_15545).

Tryptophan biosynthesis, chorismate => tryptophan (module M00023, complete in this genome)
1) Chorismate <=> Anthranilate. Chorismate + Ammonia <=> Anthranilate + Pyruvate + H2O (R00985, EC 4.1.3.27). Catalysed by anthranilate synthase component I: LQZ07_10015; anthranilate synthase component II: LQZ07_10010. Alternatively: Chorismate + L-Glutamine <=> Anthranilate + Pyruvate + L-Glutamate (R00986, EC 4.1.3.27). Catalysed by anthranilate synthase component I: LQZ07_10015; anthranilate synthase component II: LQZ07_10010.
2) Anthranilate <=> N-(5-Phospho-D-ribosyl)anthranilate. N-(5-Phospho-D-ribosyl)anthranilate + Diphosphate <=> Anthranilate + 5-Phospho-alpha-D-ribose 1-diphosphate (R01073, EC 2.4.2.18). Catalysed by anthranilate phosphoribosyltransferase: trpD (LQZ07_10005).
3) N-(5-Phospho-D-ribosyl)anthranilate <=> 1-(2-Carboxyphenylamino)-1-deoxy-D-ribulose 5-phosphate (R03509, EC 5.3.1.24). Catalysed by indole-3-glycerol phosphate synthase / phosphoribosylanthranilate isomerase: trpCF (LQZ07_10000).
4) 1-(2-Carboxyphenylamino)-1-deoxy-D-ribulose 5-phosphate <=> Indoleglycerol phosphate. 1-(2-Carboxyphenylamino)-1-deoxy-D-ribulose 5-phosphate <=> Indoleglycerol phosphate + CO2 + H2O (R03508, EC 4.1.1.48). Catalysed by indole-3-glycerol phosphate synthase / phosphoribosylanthranilate isomerase: trpCF.
5) Indoleglycerol phosphate <=> L-Tryptophan. L-Serine + Indoleglycerol phosphate <=> L-Tryptophan + D-Glyceraldehyde 3-phosphate + H2O (R02722, EC 4.2.1.20). Catalysed by tryptophan synthase alpha chain: trpA (LQZ07_09990); tryptophan synthase beta chain: trpB (LQZ07_09995).

Glyoxylate cycle (module M00012, complete in this genome)
1) Acetyl-CoA + Oxaloacetate <=> Citrate. Citrate + CoA <=> Acetyl-CoA + H2O + Oxaloacetate (R00351, EC 2.3.3.1, 2.3.3.5). Catalysed by citrate synthase: gltA (LQZ07_15010); 2-methylcitrate synthase: prpC (LQZ07_00360).
2) Citrate <=> cis-Aconitate. Citrate <=> cis-Aconitate + H2O (R01325, EC 4.2.1.3). Catalysed by aconitate hydratase 2 / 2-methylisocitrate dehydratase: acnB (LQZ07_05220).
3) cis-Aconitate <=> Isocitrate. Isocitrate <=> cis-Aconitate + H2O (R01900, EC 4.2.1.3). Catalysed by aconitate hydratase 2 / 2-methylisocitrate dehydratase: acnB.
4) Isocitrate <=> Glyoxylate. Isocitrate <=> Succinate + Glyoxylate (R00479, EC 4.1.3.1). Catalysed by isocitrate/methylisocitrate lyase: aceA (LQZ07_16530).
5) Acetyl-CoA + Glyoxylate <=> (S)-Malate. (S)-Malate + CoA <=> Acetyl-CoA + H2O + Glyoxylate (R00472, EC 2.3.3.9). Catalysed by malate synthase: LQZ07_18660.
6) (S)-Malate <=> Oxaloacetate. (S)-Malate + NAD+ <=> Oxaloacetate + NADH + H+ (R00342, EC 1.1.1.37). Catalysed by malate dehydrogenase: mdh (LQZ07_05270).

Threonine biosynthesis, aspartate => homoserine => threonine (module M00018, complete in this genome)
1) L-Aspartate <=> 4-Phospho-L-aspartate. ATP + L-Aspartate <=> ADP + 4-Phospho-L-aspartate (R00480, EC 2.7.2.4). Catalysed by aspartate kinase: LQZ07_17505; bifunctional aspartokinase / homoserine dehydrogenase 1: thrA (LQZ07_05585); bifunctional aspartokinase / homoserine dehydrogenase 2: metL (LQZ07_01955).
2) 4-Phospho-L-aspartate <=> L-Aspartate 4-semialdehyde. L-Aspartate 4-semialdehyde + Orthophosphate + NADP+ <=> 4-Phospho-L-aspartate + NADPH + H+ (R02291, EC 1.2.1.11). Catalysed by aspartate-semialdehyde dehydrogenase: asd (LQZ07_00285), LQZ07_15495.
3) L-Aspartate 4-semialdehyde <=> L-Homoserine. L-Homoserine + NAD+ <=> L-Aspartate 4-semialdehyde + NADH + H+ (R01773, EC 1.1.1.3). Catalysed by bifunctional aspartokinase / homoserine dehydrogenase 1: thrA; bifunctional aspartokinase / homoserine dehydrogenase 2: metL. Alternatively: L-Homoserine + NADP+ <=> L-Aspartate 4-semialdehyde + NADPH + H+ (R01775, EC 1.1.1.3). Catalysed by bifunctional aspartokinase / homoserine dehydrogenase 1: thrA; bifunctional aspartokinase / homoserine dehydrogenase 2: metL.
4) L-Homoserine <=> O-Phospho-L-homoserine. ATP + L-Homoserine <=> ADP + O-Phospho-L-homoserine (R01771, EC 2.7.1.39). Catalysed by homoserine kinase: thrB (LQZ07_05590).
5) O-Phospho-L-homoserine <=> L-Threonine. O-Phospho-L-homoserine + H2O <=> L-Threonine + Orthophosphate (R01466, EC 4.2.3.1). Catalysed by threonine synthase: thrC (LQZ07_05595).

Pantothenate biosynthesis, valine/L-aspartate => pantothenate (module M00119, complete in this genome)
1) L-Valine <=> 3-Methyl-2-oxobutanoic acid. Reaction R01214 (LQZ07_17860), as in step 5 of module M00019.
2) 3-Methyl-2-oxobutanoic acid <=> 2-Dehydropantoate. 5,10-Methylenetetrahydrofolate + 3-Methyl-2-oxobutanoic acid + H2O <=> Tetrahydrofolate + 2-Dehydropantoate (R01226, EC 2.1.2.11). Catalysed by 3-methyl-2-oxobutanoate hydroxymethyltransferase: panB (LQZ07_21620).
3) 2-Dehydropantoate <=> (R)-Pantoate. Reaction R02472. No gene is listed for this step.
4) New starting compound: L-Aspartate <=> beta-Alanine. L-Aspartate <=> beta-Alanine + CO2 (R00489, EC 4.1.1.11, 4.1.1.15). Catalysed by aspartate 1-decarboxylase: panD (LQZ07_21630); glutamate decarboxylase: LQZ07_14220.
5) (R)-Pantoate + beta-Alanine <=> Pantothenate. ATP + (R)-Pantoate + beta-Alanine <=> AMP + Diphosphate + Pantothenate (R02473, EC 6.3.2.1). Catalysed by pantoate--beta-alanine ligase: panC (LQZ07_21625).

Leucine biosynthesis, 2-oxoisovalerate => 2-oxoisocaproate (module M00432, complete in this genome)
1) 3-Methyl-2-oxobutanoic acid + Acetyl-CoA <=> alpha-Isopropylmalate. alpha-Isopropylmalate + CoA <=> Acetyl-CoA + 3-Methyl-2-oxobutanoic acid + H2O (R01213, EC 2.3.3.13). Catalysed by 2-isopropylmalate synthase: leuA (LQZ07_04690), leuA (LQZ07_22985).
2) alpha-Isopropylmalate <=> (2R,3S)-3-Isopropylmalate. alpha-Isopropylmalate <=> 2-Isopropylmaleate + H2O (R03968, EC 4.2.1.33). Catalysed by 3-isopropylmalate/(R)-2-methylmalate dehydratase large subunit: leuC (LQZ07_11370); 3-isopropylmalate/(R)-2-methylmalate dehydratase small subunit: leuD (LQZ07_11365). Then: (2R,3S)-3-Isopropylmalate <=> 2-Isopropylmaleate + H2O (R04001, EC 4.2.1.33). Catalysed by 3-isopropylmalate/(R)-2-methylmalate dehydratase large subunit: leuC; 3-isopropylmalate/(R)-2-methylmalate dehydratase small subunit: leuD.
3) (2R,3S)-3-Isopropylmalate => 4-Methyl-2-oxopentanoate. (2R,3S)-3-Isopropylmalate + NAD+ <=> (2S)-2-Isopropyl-3-oxosuccinate + NADH + H+ (R04426, EC 1.1.1.85). Catalysed by 3-isopropylmalate dehydrogenase: LQZ07_05775, leuB (LQZ07_15295), LQZ07_24000. Then: 4-Methyl-2-oxopentanoate + CO2 <=> (2S)-2-Isopropyl-3-oxosuccinate (R01652). Non-enzymatic.

dTDP-L-Rha biosynthesis, Glc-1P => dTDP-L-Rha (module M00793, complete in this genome)
1) D-Glucose 1-phosphate <=> dTDP-glucose. dTTP + D-Glucose 1-phosphate <=> Diphosphate + dTDP-glucose (R02328, EC 2.7.7.24). Catalysed by glucose-1-phosphate thymidylyltransferase: rfbA (LQZ07_16185).
2) dTDP-glucose <=> dTDP-4-oxo-6-deoxy-D-glucose. dTDP-glucose <=> dTDP-4-oxo-6-deoxy-D-glucose + H2O (R06513, EC 4.2.1.46). Catalysed by dTDP-glucose 4,6-dehydratase: rfbB (LQZ07_16170).
3) dTDP-4-oxo-6-deoxy-D-glucose <=> dTDP-4-dehydro-beta-L-rhamnose (R06514, EC 5.1.3.13). Catalysed by dTDP-4-dehydrorhamnose 3,5-epimerase: rfbC (LQZ07_16180).
4) dTDP-4-dehydro-beta-L-rhamnose <=> dTDP-L-rhamnose. dTDP-L-rhamnose + NADP+ <=> dTDP-4-dehydro-beta-L-rhamnose + NADPH + H+ (R02777, EC 1.1.1.133). Catalysed by dTDP-4-dehydrorhamnose reductase: rfbD (LQZ07_16175).

Phenylalanine biosynthesis, chorismate => phenylpyruvate => phenylalanine (module M00024, complete in this genome)
1) Chorismate <=> Prephenate (R01715, EC 5.4.99.5). Catalysed by chorismate mutase / prephenate dehydratase: aroF (LQZ07_17390); chorismate mutase / prephenate dehydrogenase: tyrA (LQZ07_06870).
2) Prephenate <=> Phenylpyruvate. Prephenate <=> Phenylpyruvate + H2O + CO2 (R01373, EC 4.2.1.51). Catalysed by chorismate mutase / prephenate dehydratase: aroF.
3) Phenylpyruvate <=> L-Phenylalanine. L-Phenylalanine + 2-Oxoglutarate <=> Phenylpyruvate + L-Glutamate (R00694, EC 2.6.1.1, 2.6.1.57, 2.6.1.9). Catalysed by aspartate aminotransferase: LQZ07_21010; histidinol-phosphate aminotransferase: hisC; aromatic-amino-acid transaminase: LQZ07_13170.

Cysteine biosynthesis, serine => cysteine (module M00021, complete in this genome)
1) L-Serine <=> O-Acetyl-L-serine. L-Serine + Acetyl-CoA <=> O-Acetyl-L-serine + CoA (R00586, EC 2.3.1.30). Catalysed by serine O-acetyltransferase: cysE (LQZ07_01870), LQZ07_21815.
2) O-Acetyl-L-serine + Hydrogen sulfide <=> L-Cysteine. O-Acetyl-L-serine + Hydrogen sulfide <=> L-Cysteine + Acetate (R00897, EC 2.5.1.47). Catalysed by cysteine synthase: cysK (LQZ07_08400).

C5 isoprenoid biosynthesis, non-mevalonate pathway (module M00096, partly present)
1) D-Glyceraldehyde 3-phosphate + Pyruvate <=> 1-Deoxy-D-xylulose 5-phosphate. Pyruvate + D-Glyceraldehyde 3-phosphate <=> 1-Deoxy-D-xylulose 5-phosphate + CO2 (R05636, EC 2.2.1.7). Catalysed by 1-deoxy-D-xylulose-5-phosphate synthase: dxs (LQZ07_18100).
2) 1-Deoxy-D-xylulose 5-phosphate <=> 2-C-Methyl-D-erythritol 4-phosphate. 2-C-Methyl-D-erythritol 4-phosphate + NADP+ <=> 1-Deoxy-D-xylulose 5-phosphate + NADPH + H+ (R05688, EC 1.1.1.267). Catalysed by 1-deoxy-D-xylulose-5-phosphate reductoisomerase: ispC (LQZ07_09840).
